Nucleotide salvage pathway in Bacteroides pyogenes DSM20611
Subsystem of AGORA 1.03 Bacteroides pyogenes DSM20611, a genome-scale metabolic model of Bacteroides pyogenes DSM20611. It holds 4 reactions and 3 genes.

- Adenine + 5-Phospho-alpha-D-ribose 1-diphosphate → AMP + Diphosphate in the cytosol. Adenine Phosphoribosyltransferase (EC 2.4.2.7, 2.4.2.8), encoded by g.207059.CDS.624.
- Guanine + 5-Phospho-alpha-D-ribose 1-diphosphate → GMP + Diphosphate in the cytosol. Guanine Phosphoribosyltransferase (EC 2.4.2.22, 2.4.2.7, 2.4.2.8), encoded by g.207059.CDS.672.
- Hypoxanthine + 5-Phospho-alpha-D-ribose 1-diphosphate → IMP + Diphosphate in the cytosol. Hypoxanthine Phosphoribosyltransferase (Hypoxanthine) (EC 2.4.2.8), encoded by g.207059.CDS.672.
- 5-Phospho-alpha-D-ribose 1-diphosphate + uracil → Diphosphate + UMP in the cytosol. uracil phosphoribosyltransferase (EC 2.4.2.9), encoded by g.207059.CDS.2967 and unknown gene.

Genes: g.207059.CDS.624, g.207059.CDS.672, g.207059.CDS.2967